model_updatedBiggDatabase (BioSystemsUM/bit-analysis): Reactions with no subsystem (part 5 of 8)
Organism: an organism or community that the file does not name
1121 reactions and 393 genes.

546. atp c+met L c+trnamet c→amp c+mettrna c+ppi c (METTRS__cytop), EC 6.1.1.10
   met L c L-Methionine + atp c ATP C10H12N5O13P3 + trnamet c TRNA(Met) → amp c AMP C10H12N5O7P + ppi c Diphosphate + mettrna c L-Methionyl-tRNA (Met)  (cytosol)
   Genes: WP_004088816

547. fe2 c+ppp9 c→h c+pheme c (FCLT_2__cytop), EC 4.99.1.1
   ppp9 c Protoporphyrin + fe2 c Fe2+ mitochondria → pheme c Protoheme C34H30FeN4O4 + h c H+  (cytosol)
   Genes: WP_004088767

548. frdp c+h2o c+pheme c→hemeO c+ppi c (HEMEOS__cytop)
   pheme c Protoheme C34H30FeN4O4 + frdp c Farnesyl diphosphate + h2o c H2O H2O → hemeO c Heme O C49H56FeN4O5 + ppi c Diphosphate  (cytosol)
   Genes: WP_004090646

549. 2.0h2o c+pheme c→5.0h c+hemeD c (HEMEDS__cytop)
   pheme c Protoheme C34H30FeN4O4 + 2 h2o c H2O H2O → 5 h c H+ + hemeD_c_Heme D C34H30FeN4O6  (cytosol)

550. q8 c+succ c→fum c+q8h2 c (SUCDi__cytop)
   succ c Succinate + q8 c Ubiquinone-8 → fum c Fumarate + q8h2 c Ubiquinol-8  (cytosol)

551. dcamp c⇌amp c+fum c (ADSL1r__cytop), EC 4.3.2.2
   dcamp c N6-(1,2-Dicarboxyethyl)-AMP ⇌ amp c AMP C10H12N5O7P + fum c Fumarate  (cytosol)
   Genes: WP_004088043

552. 2dmmql8 c+fum c→2dmmq8 c+succ c (FRD3__cytop), EC 1.3.99.1
   2dmmql8 c 2-Demethylmenaquinol 8 + fum c Fumarate → 2dmmq8 c 2-Demethylmenaquinone 8 + succ c Succinate  (cytosol)

553. 2dmmq8 c+glyclt c→2dmmql8 c+glx c (GLYCTO4__cytop)
   2dmmq8 c 2-Demethylmenaquinone 8 + glyclt c Glycolate C2H3O3 → 2dmmql8 c 2-Demethylmenaquinol 8 + glx c Glyoxylate  (cytosol)

554. 2dmmql8 c+amet c→ahcys c+h c+mql8 c (AMMQLT8__cytop), EC 2.1.1.163
   2dmmql8 c 2-Demethylmenaquinol 8 + amet c S-Adenosyl-L-methionine → ahcys c S-Adenosyl-L-homocysteine + mql8 c Menaquinol 8 + h c H+  (cytosol)
   Genes: WP_004089034

555. fum c+mql8 c→mqn8 c+succ c (FRD2__cytop)
   mql8 c Menaquinol 8 + fum c Fumarate → mqn8 c Menaquinone 8 + succ c Succinate  (cytosol)

556. dhor S c+mqn8 c→mql8 c+orot c (DHORD5__cytop)
   mqn8 c Menaquinone 8 + dhor S c (S)-Dihydroorotate → mql8 c Menaquinol 8 + orot c Orotate C5H3N2O4  (cytosol)
   Genes: WP_004090333

557. glyclt c+mqn8 c→glx c+mql8 c (GLYCTO3__cytop)
   mqn8 c Menaquinone 8 + glyclt c Glycolate C2H3O3 → mql8 c Menaquinol 8 + glx c Glyoxylate  (cytosol)

558. mal L c+mqn8 c→mql8 c+oaa c (MDH3__cytop)
   mqn8 c Menaquinone 8 + mal L c L-Malate → mql8 c Menaquinol 8 + oaa c Oxaloacetate  (cytosol)
   Genes: WP_004089665

559. fum c+h2o c⇌mal L c (FUM__cytop), EC 4.2.1.2
   fum c Fumarate + h2o c H2O H2O ⇌ mal L c L-Malate  (cytosol)
   Genes: WP_011097773 or WP_011097863

560. mal L c+q8 c→oaa c+q8h2 c (MDH2__cytop)
   mal L c L-Malate + q8 c Ubiquinone-8 → oaa c Oxaloacetate + q8h2 c Ubiquinol-8  (cytosol)
   Genes: WP_004089665

561. 25aics c⇌aicar c+fum c (ADSL2r__cytop), EC 4.3.2.2
   25aics c (S)-2-[5-Amino-1-(5-phospho-D-ribosyl)imidazole-4-carboxamido]succinate ⇌ aicar c 5-Amino-1-(5-Phospho-D-ribosyl)imidazole-4-carboxamide + fum c Fumarate  (cytosol)
   Genes: WP_004088043

562. 10fthf c+aicar c⇌fprica c+thf c (AICART__cytop), EC 2.1.2.3
   aicar c 5-Amino-1-(5-Phospho-D-ribosyl)imidazole-4-carboxamide + 10fthf c 10-Formyltetrahydrofolate ⇌ thf c 5,6,7,8-Tetrahydrofolate + fprica c 5-Formamido-1-(5-phospho-D-ribosyl)imidazole-4-carboxamide  (cytosol)
   Genes: WP_004089506

563. h2o c+imp c⇌fprica c (IMPC__cytop), EC 3.5.4.10, 2.1.2.3
   imp c IMP C10H11N4O8P + h2o c H2O H2O ⇌ fprica c 5-Formamido-1-(5-phospho-D-ribosyl)imidazole-4-carboxamide  (cytosol)
   Genes: WP_004089506

564. ser L c+thf c⇌gly c+h2o c+mlthf c (GHMT2r__cytop), EC 2.1.2.1
   thf c 5,6,7,8-Tetrahydrofolate + ser L c L-Serine ⇌ gly c Glycine + mlthf c 5,10-Methylenetetrahydrofolate + h2o c H2O H2O  (cytosol)
   Genes: WP_012382734

565. atp c+glucys c+gly c→adp c+gthrd c+h c+pi c (GTHS__cytop), EC 6.3.2.3
   gly c Glycine + glucys c Gamma-L-Glutamyl-L-cysteine + atp c ATP C10H12N5O13P3 → pi c Phosphate + adp c ADP C10H12N5O10P2 + h c H+ + gthrd c Reduced glutathione  (cytosol)
   Genes: WP_004572847

566. atp c+gly c+trnagly c→amp c+glytrna c+ppi c (GLYTRS__cytop), EC 6.1.1.14
   gly c Glycine + trnagly c TRNA(Gly) + atp c ATP C10H12N5O13P3 → amp c AMP C10H12N5O7P + ppi c Diphosphate + glytrna c Glycyl-tRNA(Gly)  (cytosol)
   Genes: WP_004085463 and WP_004572844

567. dump c+mlthf c→dhf c+dtmp c (TMDS__cytop), EC 2.1.1.45
   mlthf c 5,10-Methylenetetrahydrofolate + dump c DUMP C9H11N2O8P → dtmp c DTMP C10H13N2O8P + dhf c 7,8-Dihydrofolate  (cytosol)
   Genes: WP_011098074

568. atp c+dtmp c⇌adp c+dtdp c (DTMPK__cytop), EC 2.7.4.9, 2.7.4.12, 2.7.4.13
   dtmp c DTMP C10H13N2O8P + atp c ATP C10H12N5O13P3 ⇌ adp c ADP C10H12N5O10P2 + dtdp c DTDP C10H13N2O11P2  (cytosol)
   Genes: WP_004088726

569. atp c+dtdp c⇌adp c+dttp c (NDPK4__cytop), EC 2.7.4.6
   dtdp c DTDP C10H13N2O11P2 + atp c ATP C10H12N5O13P3 ⇌ adp c ADP C10H12N5O10P2 + dttp c DTTP C10H13N2O14P3  (cytosol)
   Genes: WP_004083578 or WP_004087997

570. dttp c+h2o c→dtmp c+h c+ppi c (NTPP7__cytop), EC 3.6.1.9, 3.6.1.19
   dttp c DTTP C10H13N2O14P3 + h2o c H2O H2O → h c H+ + dtmp c DTMP C10H13N2O8P + ppi c Diphosphate  (cytosol)
   Genes: WP_011097520

571. dtmp c+h2o c→pi c+thymd c (NTD5__cytop), EC 3.1.3.5, 3.1.3.89, 3.1.3.35
   dtmp c DTMP C10H13N2O8P + h2o c H2O H2O → pi c Phosphate + thymd c Thymidine C10H14N2O5  (cytosol)
   Genes: WP_004084374

572. dhor S c+fum c→orot c+succ c (DHORDfum__cytop), EC 1.3.98.1
   fum c Fumarate + dhor S c (S)-Dihydroorotate → succ c Succinate + orot c Orotate C5H3N2O4  (cytosol)

573. atp c+cys L c+dxyl5p c+tyr L c→4mpetz c+ala L c+amp c+co2 c+h c+h2o c+ppi c+4hba c (THZPSN__cytop)
   tyr L c L-Tyrosine + dxyl5p c 1-deoxy-D-xylulose 5-phosphate + atp c ATP C10H12N5O13P3 + cys L c L-Cysteine → amp c AMP C10H12N5O7P + h c H+ + co2 c CO2 CO2 + ppi c Diphosphate + 4hba c 4-Hydroxy-benzyl alcohol + 4mpetz c 4-Methyl-5-(2-phosphoethyl)-thiazole + ala L c L-Alanine + h2o c H2O H2O  (cytosol)

574. atp c+cys L c+trnacys c→amp c+cystrna c+ppi c (CYSTRS__cytop), EC 6.1.1.15, 6.1.1.16
   trnacys c TRNA(Cys) + atp c ATP C10H12N5O13P3 + cys L c L-Cysteine → amp c AMP C10H12N5O7P + cystrna c L-Cysteinyl-tRNA(Cys) + ppi c Diphosphate  (cytosol)
   Genes: WP_004087897

575. cys L c+h2o c→h2s c+nh4 c+pyr c (CYSDS__cytop), EC 4.4.1.8, 4.4.1.1, 4.4.1.28
   cys L c L-Cysteine + h2o c H2O H2O → pyr c Pyruvate + h2s c Hydrogen sulfide + nh4 c Ammonium  (cytosol)
   Genes: WP_004088196

576. acser c+h2s c→ac c+cys L c+h c (CYSS__cytop), EC 2.5.1.65, 2.5.1.47
   acser c O-Acetyl-L-serine + h2s c Hydrogen sulfide → ac c Acetate + h c H+ + cys L c L-Cysteine  (cytosol)
   Genes: WP_004088146

577. cys L c+suchms c→cyst L c+h c+succ c (SHSL1__cytop), EC 2.5.1.48
   suchms c O-Succinyl-L-homoserine + cys L c L-Cysteine → h c H+ + cyst L c L-Cystathionine + succ c Succinate  (cytosol)
   Genes: WP_004088196

578. cyst L c+h2o c→hcys L c+nh4 c+pyr c (CYSTL__cytop), EC 4.4.1.8
   cyst L c L-Cystathionine + h2o c H2O H2O → hcys L c L-Homocysteine + pyr c Pyruvate + nh4 c Ammonium  (cytosol)
   Genes: WP_004088196

579. air c+atp c+hco3 c→5caiz c+adp c+h c+pi c (AIRC2__cytop), EC 6.3.4.18
   air c 5-amino-1-(5-phospho-D-ribosyl)imidazole + atp c ATP C10H12N5O13P3 + hco3 c Bicarbonate → pi c Phosphate + adp c ADP C10H12N5O10P2 + h c H+ + 5caiz c 5-phosphoribosyl-5-carboxyaminoimidazole  (cytosol)
   Genes: WP_004087416

580. 5aizc c⇌5caiz c (AIRC3__cytop), EC 5.4.99.18
   5aizc c 5-amino-1-(5-phospho-D-ribosyl)imidazole-4-carboxylate ⇌ 5caiz c 5-phosphoribosyl-5-carboxyaminoimidazole  (cytosol)
   Genes: WP_011098337

581. LalaDgluMdapDala c+atp c+uamr c→adp c+h c+pi c+um4p c (UM4PL__cytop)
   uamr c UDP-N-acetylmuramate + LalaDgluMdapDala c L-alanine-D-glutamate-meso-2,6-diaminoheptanedioate-D-alanine + atp c ATP C10H12N5O13P3 → pi c Phosphate + adp c ADP C10H12N5O10P2 + h c H+ + um4p c UDP-N-acetylmuramoyl-L-alanyl-D-gamma-glutamyl-meso-2,6-diaminopimelate-D-alanine  (cytosol)
   Genes: WP_004090503 or WP_004087995

582. amet c+nadph c+2dmmq7 c→ahcys c+nadp c+mql7 c (AMMQT7__cytop)
   nadph c Nicotinamide adenine dinucleotide phosphate - reduced + 2dmmq7 c 2 Demethylmenaquinone 7 C45H62O2 + amet c S-Adenosyl-L-methionine → ahcys c S-Adenosyl-L-homocysteine + nadp c Nicotinamide adenine dinucleotide phosphate + mql7_c_Menaquinol 7 C46H66O2  (cytosol)
   Genes: WP_004089034

583. 3.0amet c+lys L c→3.0ahcys c+3.0h c+tmlys c (TMLT_c__cytop)
   lys L c L-Lysine + 3 amet c S-Adenosyl-L-methionine → 3 ahcys c S-Adenosyl-L-homocysteine + 3 h c H+ + tmlys c N6,N6,N6-Trimethyl-L-lysine  (cytosol)

584. amet c+nadph c+tyr L c→4crsol c+dad 5 c+dhgly c+h c+met L c+nadp c (TYRL__cytop), EC 4.1.99.19
   tyr L c L-Tyrosine + nadph c Nicotinamide adenine dinucleotide phosphate - reduced + amet c S-Adenosyl-L-methionine → h c H+ + nadp c Nicotinamide adenine dinucleotide phosphate + dhgly c Dehydroglycine + met L c L-Methionine + 4crsol c P-Cresol + dad 5 c 5'-Deoxyadenosine  (cytosol)
   Genes: WP_004090471

585. metsox S L c+trdrd c→h2o c+met L c+trdox c (METSOXR1__cytop), EC 1.8.4.13, 1.8.4.14
   trdrd c Reduced thioredoxin + metsox S L c L-Methionine Sulfoxide → met L c L-Methionine + trdox c Oxidized thioredoxin + h2o c H2O H2O  (cytosol)
   Genes: WP_011098347 and WP_011097820

586. adp c+trdrd c→dadp c+h2o c+trdox c (RNDR1__cytop), EC 1.17.4.1
   adp c ADP C10H12N5O10P2 + trdrd c Reduced thioredoxin → trdox c Oxidized thioredoxin + dadp c DADP C10H12N5O9P2 + h2o c H2O H2O  (cytosol)
   Genes: WP_004090192 and WP_004090184 and WP_011098347

587. paps c+trdrd c→2.0h c+pap c+so3 c+trdox c (PAPSR__cytop), EC 1.8.4.8
   paps c 3'-Phosphoadenylyl sulfate + trdrd c Reduced thioredoxin → 2 h c H+ + pap c Adenosine 3',5'-bisphosphate + trdox c Oxidized thioredoxin + so3 c Sulfite  (cytosol)
   Genes: (WP_004089016 and WP_011098347) or WP_004089016

588. h2o c+pap c→amp c+pi c (BPNT__cytop), EC 3.1.3.97, 3.1.3.7
   pap c Adenosine 3',5'-bisphosphate + h2o c H2O H2O → amp c AMP C10H12N5O7P + pi c Phosphate  (cytosol)
   Genes: WP_004088505 or WP_011097521

589. dsbdox c+trdrd c→dsbdrd c+trdox c (DSBDR__cytop)
   dsbdox c Fused thiol:disulfide interchange protein (oxidized) + trdrd c Reduced thioredoxin → trdox c Oxidized thioredoxin + dsbdrd c Fused thiol:disulfide interchange protein (reduced)  (cytosol)

590. metsox R L c+trdrd c→h2o c+met L c+trdox c (METSOXR2__cytop), EC 1.8.4.14
   metsox R L c L-methionine-R-sulfoxide + trdrd c Reduced thioredoxin → met L c L-Methionine + trdox c Oxidized thioredoxin + h2o c H2O H2O  (cytosol)
   Genes: WP_011098347 and WP_004088178

591. acser c+trdrd c+tsul c→ac c+cys L c+h c+so3 c+trdox c (AHSERL4__cytop), EC 2.5.1.47, 2.5.1.49, 4.2.99.8
   acser c O-Acetyl-L-serine + tsul c Thiosulfate + trdrd c Reduced thioredoxin → ac c Acetate + h c H+ + trdox c Oxidized thioredoxin + cys L c L-Cysteine + so3 c Sulfite  (cytosol)
   Genes: WP_004088146

592. ckdo c+kdolipid4 c→cmp c+h c+kdo2lipid4 c (MOAT2__cytop), EC 2.4.99.13
   kdolipid4 c KDO-lipid IV(A) + ckdo c CMP-3-deoxy-D-manno-octulosonate → h c H+ + cmp c CMP C9H12N3O8P + kdo2lipid4 c KDO(2)-lipid IV(A)  (cytosol)
   Genes: WP_011097494

593. g6p c⇌f6p c (PGI__cytop), EC 5.3.1.9
   g6p c D-Glucose 6-phosphate ⇌ f6p c D-Fructose 6-phosphate  (cytosol)
   Genes: WP_004572957

594. h2o c+succoa c+thdp c→coa c+sl2a6o c (THDPS__cytop), EC 2.3.1.117
   thdp c 2,3,4,5-Tetrahydrodipicolinate + succoa c Succinyl-CoA + h2o c H2O H2O → sl2a6o c N-Succinyl-2-L-amino-6-oxoheptanedioate + coa c Coenzyme A  (cytosol)
   Genes: WP_004087631

595. 2.0fecrm c+fmnh2 c→2.0fe2 c+2.0fecrm un c+fmn c+2.0h c (FECRMR2__cytop)
   2 fecrm c Ferrichrome + fmnh2 c Reduced FMN → 2 h c H+ + 2 fecrm un c Ferrichrome minus Fe(III) + fmn c FMN C17H19N4O9P + 2 fe2 c Fe2+ mitochondria  (cytosol)

596. 2.0cpgn c+fmnh2 c→2.0cpgn un c+2.0fe2 c+fmn c+2.0h c (CPGNR2__cytop)
   fmnh2 c Reduced FMN + 2 cpgn c Coprogen → 2 h c H+ + fmn c FMN C17H19N4O9P + 2 fe2 c Fe2+ mitochondria + 2 cpgn un c Coprogen unloaded (no Fe(III))  (cytosol)

597. 2.0feenter c+fmnh2 c→2.0enter c+2.0fe2 c+fmn c+2.0h c (FEENTERR2__cytop)
   2 feenter c Fe-enterobactin + fmnh2 c Reduced FMN → 2 h c H+ + fmn c FMN C17H19N4O9P + 2 enter c Enterochelin + 2 fe2 c Fe2+ mitochondria  (cytosol)

598. 2.0arbtn fe3 c+fmnh2 c→2.0arbtn c+2.0fe2 c+fmn c+2.0h c (ARBTNR2__cytop)
   2 arbtn fe3 c Aerobactin + fmnh2 c Reduced FMN → 2 h c H+ + fmn c FMN C17H19N4O9P + 2 arbtn c Aerobactin minus Fe3 + 2 fe2 c Fe2+ mitochondria  (cytosol)

599. nadph c+2.0no c+2.0o2 c→h c+nadp c+2.0no3 c (NODOy__cytop), EC 1.14.12.17
   nadph c Nicotinamide adenine dinucleotide phosphate - reduced + 2 no c Nitric oxide + 2 o2 c O2 O2 → h c H+ + nadp c Nicotinamide adenine dinucleotide phosphate + 2 no3 c Nitrate  (cytosol)
   Genes: WP_004087135

600. nadph c+fol c→dhf c+nadp c (FOLR2__cytop), EC 1.5.1.3
   nadph c Nicotinamide adenine dinucleotide phosphate - reduced + fol c Folate → nadp c Nicotinamide adenine dinucleotide phosphate + dhf c 7,8-Dihydrofolate  (cytosol)
   Genes: WP_004091064

601. prpp c+xan c→ppi c+xmp c (XPPT__cytop), EC 2.4.2.8, 2.4.2.22
   prpp c 5-Phospho-alpha-D-ribose 1-diphosphate + xan c Xanthine → ppi c Diphosphate + xmp c Xanthosine 5'-phosphate  (cytosol)
   Genes: WP_004091031

602. h2o c+xmp c→pi c+xtsn c (NTD10__cytop), EC 3.1.3.5
   h2o c H2O H2O + xmp c Xanthosine 5'-phosphate → pi c Phosphate + xtsn c Xanthosine  (cytosol)
   Genes: WP_004084374

603. atp c+gln L c+h2o c+xmp c→amp c+glu L c+gmp c+2.0h c+ppi c (GMPS2__cytop), EC 6.3.5.2
   atp c ATP C10H12N5O13P3 + h2o c H2O H2O + xmp c Xanthosine 5'-phosphate + gln L c L-Glutamine → amp c AMP C10H12N5O7P + 2 h c H+ + gmp c GMP C10H12N5O8P + glu L c L-Glutamate + ppi c Diphosphate  (cytosol)
   Genes: WP_004088421

604. atp c+leu L c+trnaleu c→amp c+leutrna c+ppi c (LEUTRS__cytop), EC 6.1.1.4
   leu L c L-Leucine + trnaleu c TRNA(Leu) + atp c ATP C10H12N5O13P3 → amp c AMP C10H12N5O7P + leutrna c L-Leucyl-tRNA(Leu) + ppi c Diphosphate  (cytosol)
   Genes: WP_004088586

605. 10fthf c+h2o c→for c+h c+thf c (FTHFD__cytop), EC 3.5.1.10
   h2o c H2O H2O + 10fthf c 10-Formyltetrahydrofolate → for c Formate + h c H+ + thf c 5,6,7,8-Tetrahydrofolate  (cytosol)
   Genes: WP_004572817

606. 2400.0uacgam c+2400.0cdpglyc c+d12dg BS c→2400.0cmp c+4800.0h c+2400.0udp c+lipo2 24 BS c (LIPO2S24_BS__cytop)
   2400 cdpglyc c CDPglycerol C12H19N3O13P2 + d12dg BS c Diglucosyl 1 2 diacylglycerol C4636H8672O1500 + 2400 uacgam c UDP-N-acetyl-D-glucosamine → 4800 h c H+ + 2400 cmp c CMP C9H12N3O8P + 2400 udp c UDP C9H11N2O12P2 + lipo2 24 BS c Lipoteichoic acid n24 linked N acetyl D glucosamine C31036H54272N2400O25500P2400  (cytosol)

607. 45.0ala D c+45.0atp c+45.0h2o c+uacgam c+uacmam c+45.0cdpglyc c→45.0amp c+45.0cmp c+91.0h c+45.0ppi c+udp c+ump c+gtca2 45 BS c (TECA2S45__cytop)
   uacmam c UDP-N-acetyl-D-mannosamine + 45 cdpglyc c CDPglycerol C12H19N3O13P2 + uacgam c UDP-N-acetyl-D-glucosamine + 45 ala D c D-Alanine + 45 atp c ATP C10H12N5O13P3 + 45 h2o c H2O H2O → 45 amp c AMP C10H12N5O7P + 91 h c H+ + 45 cmp c CMP C9H12N3O8P + gtca2 45 BS c Glycerol teichoic acid n45 unlinked D ala substituted C286H612N47O328P46 + 45 ppi c Diphosphate + udp c UDP C9H11N2O12P2 + ump c UMP C9H11N2O9P  (cytosol)

608. uacgam c⇌uacgala c (UAG4E__cytop), EC 5.1.3.2, 5.1.3.7
   uacgam c UDP-N-acetyl-D-glucosamine ⇌ uacgala_c_UDP N acetyl D galactosamine C17H25N3O17P2  (cytosol)
   Genes: WP_011097543 or WP_004083513 or WP_004088689 or WP_004088268

609. pep c+uacgam c→pi c+uaccg c (UAGCVT__cytop), EC 2.5.1.7
   uacgam c UDP-N-acetyl-D-glucosamine + pep c Phosphoenolpyruvate → pi c Phosphate + uaccg c UDP-N-acetyl-3-O-(1-carboxyvinyl)-D-glucosamine  (cytosol)
   Genes: WP_004089202

610. uacgam c+uacmam c+45.0cdpglyc c→45.0cmp c+46.0h c+udp c+ump c+gtca1 45 BS c (TECA1S45__cytop)
   uacmam c UDP-N-acetyl-D-mannosamine + 45 cdpglyc c CDPglycerol C12H19N3O13P2 + uacgam c UDP-N-acetyl-D-glucosamine → 46 h c H+ + 45 cmp c CMP C9H12N3O8P + gtca1 45 BS c Glycerol teichoic acid n45 unlinked unsubstituted C151H297N2O238P46 + udp c UDP C9H11N2O12P2 + ump c UMP C9H11N2O9P  (cytosol)

611. h2o c+uacgam c+uacmam c+45.0udpg c+45.0cdpglyc c→45.0cmp c+91.0h c+46.0udp c+ump c+gtca3 45 BS c (TECA3S45__cytop)
   uacmam c UDP-N-acetyl-D-mannosamine + 45 cdpglyc c CDPglycerol C12H19N3O13P2 + uacgam c UDP-N-acetyl-D-glucosamine + 45 udpg c UDPglucose + h2o c H2O H2O → 91 h c H+ + 45 cmp c CMP C9H12N3O8P + gtca3 45 BS c Glycerol teichoic acid n45 unlinked glucose substituted C421H749N2O464P46 + 46 udp c UDP C9H11N2O12P2 + ump c UMP C9H11N2O9P  (cytosol)

612. 2.0fecrm c+rbflvrd c→2.0fe2 c+2.0fecrm un c+2.0h c+ribflv c (FECRMR3__cytop)
   rbflvrd c Reduced riboflavin + 2 fecrm c Ferrichrome → 2 h c H+ + 2 fecrm un c Ferrichrome minus Fe(III) + ribflv c Riboflavin C17H20N4O6 + 2 fe2 c Fe2+ mitochondria  (cytosol)

613. atp c+ribflv c→adp c+fmn c+h c (RBFK__cytop), EC 2.7.1.26
   ribflv c Riboflavin C17H20N4O6 + atp c ATP C10H12N5O13P3 → adp c ADP C10H12N5O10P2 + h c H+ + fmn c FMN C17H19N4O9P  (cytosol)
   Genes: WP_011098115

614. 2.0arbtn fe3 c+rbflvrd c→2.0arbtn c+2.0fe2 c+2.0h c+ribflv c (ARBTNR3__cytop)
   rbflvrd c Reduced riboflavin + 2 arbtn fe3 c Aerobactin → 2 h c H+ + ribflv c Riboflavin C17H20N4O6 + 2 arbtn c Aerobactin minus Fe3 + 2 fe2 c Fe2+ mitochondria  (cytosol)

615. 2.0fe3hox c+rbflvrd c→2.0fe2 c+2.0fe3hox un c+2.0h c+ribflv c (FE3HOXR3__cytop)
   rbflvrd c Reduced riboflavin + 2 fe3hox c Fe(III)hydroxamate → 2 h c H+ + ribflv c Riboflavin C17H20N4O6 + 2 fe2 c Fe2+ mitochondria + 2 fe3hox un c Fe(III)hydoxamate, unloaded  (cytosol)

616. 2.0cpgn c+rbflvrd c→2.0cpgn un c+2.0fe2 c+2.0h c+ribflv c (CPGNR3__cytop)
   rbflvrd c Reduced riboflavin + 2 cpgn c Coprogen → 2 h c H+ + ribflv c Riboflavin C17H20N4O6 + 2 fe2 c Fe2+ mitochondria + 2 cpgn un c Coprogen unloaded (no Fe(III))  (cytosol)

617. 2.0feenter c+rbflvrd c→2.0enter c+2.0fe2 c+2.0h c+ribflv c (FEENTERR3__cytop)
   2 feenter c Fe-enterobactin + rbflvrd c Reduced riboflavin → 2 h c H+ + 2 enter c Enterochelin + ribflv c Riboflavin C17H20N4O6 + 2 fe2 c Fe2+ mitochondria  (cytosol)

618. r5p c⇌ru5p D c (RPI__cytop), EC 5.3.1.6
   r5p c Alpha-D-Ribose 5-phosphate ⇌ ru5p D c D-Ribulose 5-phosphate  (cytosol)
   Genes: WP_004091185

619. ru5p D c⇌ara5p c (A5PISO__cytop), EC 5.3.1.13
   ru5p D c D-Ribulose 5-phosphate ⇌ ara5p c D-Arabinose 5-phosphate  (cytosol)
   Genes: WP_011097728

620. ara5p c+h2o c+pep c→kdo8p c+pi c (KDOPS__cytop), EC 2.5.1.55
   ara5p c D-Arabinose 5-phosphate + pep c Phosphoenolpyruvate + h2o c H2O H2O → pi c Phosphate + kdo8p c 3-Deoxy-D-manno-octulosonate 8-phosphate  (cytosol)
   Genes: WP_004084011

621. h2o c+kdo8p c→kdo c+pi c (KDOPP__cytop), EC 3.1.3.45
   kdo8p c 3-Deoxy-D-manno-octulosonate 8-phosphate + h2o c H2O H2O → pi c Phosphate + kdo c 3-Deoxy-D-manno-2-octulosonate  (cytosol)
   Genes: WP_004089213

622. ru5p D c→db4p c+for c+h c (DB4PS__cytop), EC 4.1.99.12
   ru5p D c D-Ribulose 5-phosphate → for c Formate + h c H+ + db4p c 3,4-dihydroxy-2-butanone 4-phosphate  (cytosol)
   Genes: WP_004089678

623. ru5p D c⇌xu5p D c (RPE__cytop), EC 5.1.3.1
   ru5p D c D-Ribulose 5-phosphate ⇌ xu5p D c D-Xylulose 5-phosphate  (cytosol)
   Genes: WP_004572980

624. cdpdodec11eg c+glyc3p c→cmp c+h c+pgp181 c (PGSA181__cytop), EC 2.7.8.5
   glyc3p c Glycerol 3-phosphate + cdpdodec11eg c CDP-1,2-dioctadec-11-enoylglycerol → pgp181 c Phosphatidylglycerophosphate (dioctadec-11-enoyl, n-C18:1) + h c H+ + cmp c CMP C9H12N3O8P  (cytosol)
   Genes: WP_004089556

625. cdpdddecg c+glyc3p c→cmp c+h c+pgp120 c (PGSA120__cytop), EC 2.7.8.5
   glyc3p c Glycerol 3-phosphate + cdpdddecg c CDP-1,2-didodecanoylglycerol → h c H+ + cmp c CMP C9H12N3O8P + pgp120 c Phosphatidylglycerophosphate (didodecanoyl, n-C12:0)  (cytosol)
   Genes: WP_004089556

626. cdpdhdec9eg c+glyc3p c→cmp c+h c+pgp161 c (PGSA161__cytop), EC 2.7.8.5
   cdpdhdec9eg c CDP-1,2-dihexadec-9-enoylglycerol + glyc3p c Glycerol 3-phosphate → h c H+ + cmp c CMP C9H12N3O8P + pgp161 c Phosphatidylglycerophosphate (dihexadec-9-enoyl, n-C16:1)  (cytosol)
   Genes: WP_004089556

627. cdpdodecg c+glyc3p c→cmp c+h c+pgp180 c (PGSA180__cytop), EC 2.7.8.5
   glyc3p c Glycerol 3-phosphate + cdpdodecg c CDP-1,2-dioctadecanoylglycerol → h c H+ + cmp c CMP C9H12N3O8P + pgp180 c Phosphatidylglycerophosphate (dioctadecanoyl, n-C18:0)  (cytosol)
   Genes: WP_004089556

628. cdpdhdecg c+glyc3p c→cmp c+h c+pgp160 c (PGSA160__cytop), EC 2.7.8.5
   cdpdhdecg c CDP-1,2-dihexadecanoylglycerol + glyc3p c Glycerol 3-phosphate → h c H+ + cmp c CMP C9H12N3O8P + pgp160 c Phosphatidylglycerophosphate (dihexadecanoyl, n-C16:0)  (cytosol)
   Genes: WP_004089556

629. glyc3p c+q8 c→dhap c+q8h2 c (G3PD5__cytop)
   glyc3p c Glycerol 3-phosphate + q8 c Ubiquinone-8 → q8h2 c Ubiquinol-8 + dhap c Dihydroxyacetone phosphate  (cytosol)
   Genes: WP_004088278

630. cdpdtdec7eg c+glyc3p c→cmp c+h c+pgp141 c (PGSA141__cytop)
   glyc3p c Glycerol 3-phosphate + cdpdtdec7eg c CDP-1,2-ditetradec-7-enoylglycerol → h c H+ + cmp c CMP C9H12N3O8P + pgp141 c Phosphatidylglycerophosphate (ditetradec-7-enoyl, n-C14:1)  (cytosol)
   Genes: WP_004089556

631. glyc3p c+0.01cdpdag BS c→cmp c+h c+0.01pglyp BS c (CDGPT_BS__cytop)
   glyc3p c Glycerol 3-phosphate + 0.01 cdpdag BS c CDPdiacylglycerol B subtilis C4336H7772N300O1500P200 → h c H+ + cmp c CMP C9H12N3O8P + 0.01 pglyp BS c Phosphatidylglycerophosphate B subtilis C3736H7172O1300P200  (cytosol)
   Genes: WP_004089556

632. h2o c+0.01pglyp BS c→pi c+0.01pgly BS c (PGPPH_BS__cytop)
   0.01 pglyp BS c Phosphatidylglycerophosphate B subtilis C3736H7172O1300P200 + h2o c H2O H2O → pi c Phosphate + 0.01 pgly BS c Phosphatidylglycerol B subtils C3736H7272O1000P100  (cytosol)

633. 0.02pgly BS c→glyc c+0.01cdlp BS c (CLPNS2_BS__cytop)
   0.02 pgly BS c Phosphatidylglycerol B subtils C3736H7272O1000P100 → glyc c Glycerol + 0.01 cdlp BS c Cardiolipin B subtilis C7172H13744O1700P200  (cytosol)
   Genes: WP_004090198

634. chor c→pphn c (CHORM__cytop), EC 5.4.99.5
   chor c Chorismate → pphn c Prephenate  (cytosol)
   Genes: WP_004091077

635. chor c+gln L c→anth c+glu L c+h c+pyr c (ANS__cytop), EC 4.1.3.27
   chor c Chorismate + gln L c L-Glutamine → anth c Anthranilate + h c H+ + glu L c L-Glutamate + pyr c Pyruvate  (cytosol)
   Genes: WP_004572884 and WP_004572977 and WP_011097527 and WP_011098135

636. anth c+prpp c→ppi c+pran c (ANPRT__cytop), EC 2.4.2.18
   anth c Anthranilate + prpp c 5-Phospho-alpha-D-ribose 1-diphosphate → pran c N-(5-Phospho-D-ribosyl)anthranilate + ppi c Diphosphate  (cytosol)
   Genes: WP_004572976

637. pran c→2cpr5p c (PRAIi__cytop), EC 5.3.1.24
   pran c N-(5-Phospho-D-ribosyl)anthranilate → 2cpr5p c 1-(2-Carboxyphenylamino)-1-deoxy-D-ribulose 5-phosphate  (cytosol)
   Genes: WP_004090663

638. atp c+dump c→adp c+dudp c (URIDK2r_copy1__cytop), EC 2.7.4.4, 2.7.4.9, 2.7.4.13
   dump c DUMP C9H11N2O8P + atp c ATP C10H12N5O13P3 → adp c ADP C10H12N5O10P2 + dudp c DUDP C9H11N2O11P2  (cytosol)
   Genes: WP_004088434 or WP_004089310

639. adp c+grxrd c→dadp c+grxox c+h2o c (RNDR1b__cytop)
   adp c ADP C10H12N5O10P2 + grxrd c Glutaredoxin (reduced) → grxox c Glutaredoxin (oxidized) + dadp c DADP C10H12N5O9P2 + h2o c H2O H2O  (cytosol)

640. grxrd c+paps c→grxox c+2.0h c+pap c+so3 c (PAPSR2__cytop), EC 1.8.4.8
   paps c 3'-Phosphoadenylyl sulfate + grxrd c Glutaredoxin (reduced) → 2 h c H+ + pap c Adenosine 3',5'-bisphosphate + grxox c Glutaredoxin (oxidized) + so3 c Sulfite  (cytosol)
   Genes: WP_004089016 and WP_004087414

641. gdp c+grxrd c→dgdp c+grxox c+h2o c (RNDR2b__cytop)
   gdp c GDP C10H12N5O11P2 + grxrd c Glutaredoxin (reduced) → dgdp c DGDP C10H12N5O10P2 + grxox c Glutaredoxin (oxidized) + h2o c H2O H2O  (cytosol)

642. h2o c+phthr c→4hthr c+pi c (4HTHRS__cytop), EC 4.2.3.1
   phthr c O-Phospho-4-hydroxy-L-threonine + h2o c H2O H2O → 4hthr c 4-Hydroxy-L-threonine + pi c Phosphate  (cytosol)
   Genes: WP_011098027

643. 4hthr c+atp c→adp c+h c+phthr c (4HTHRK__cytop)
   4hthr c 4-Hydroxy-L-threonine + atp c ATP C10H12N5O13P3 → adp c ADP C10H12N5O10P2 + h c H+ + phthr c O-Phospho-4-hydroxy-L-threonine  (cytosol)
   Genes: WP_004083414

644. asp L c+atp c+gln L c+h2o c→amp c+asn L c+glu L c+h c+ppi c (ASNS1__cytop), EC 6.3.5.4
   asp L c L-Aspartate + atp c ATP C10H12N5O13P3 + h2o c H2O H2O + gln L c L-Glutamine → amp c AMP C10H12N5O7P + h c H+ + glu L c L-Glutamate + asn L c L-Asparagine + ppi c Diphosphate  (cytosol)
   Genes: WP_004087620

645. asn L c+atp c+trnaasn c→amp c+asntrna c+ppi c (ASNTRS__cytop), EC 6.1.1.22
   trnaasn c TRNA Asn C10H17O10PR2 + asn L c L-Asparagine + atp c ATP C10H12N5O13P3 → amp c AMP C10H12N5O7P + asntrna c L-Asparaginyl-tRNA(Asn) + ppi c Diphosphate  (cytosol)
   Genes: WP_004090342

646. gln L c+prlp c→aicar c+eig3p c+glu L c+h c (IG3PS__cytop)
   prlp c 5-[(5-phospho-1-deoxyribulos-1-ylamino)methylideneamino]-1-(5-phosphoribosyl)imidazole-4-carboxamide + gln L c L-Glutamine → aicar c 5-Amino-1-(5-Phospho-D-ribosyl)imidazole-4-carboxamide + h c H+ + glu L c L-Glutamate + eig3p c D-erythro-1-(Imidazol-4-yl)glycerol 3-phosphate  (cytosol)
   Genes: WP_004088319 and WP_004088317

647. eig3p c→h2o c+imacp c (IGPDH__cytop), EC 4.2.1.19
   eig3p c D-erythro-1-(Imidazol-4-yl)glycerol 3-phosphate → imacp c 3-(Imidazol-4-yl)-2-oxopropyl phosphate + h2o c H2O H2O  (cytosol)
   Genes: WP_004088316

648. gln L c+h2o c+prpp c→glu L c+ppi c+pram c (GLUPRT__cytop), EC 2.4.2.14
   prpp c 5-Phospho-alpha-D-ribose 1-diphosphate + h2o c H2O H2O + gln L c L-Glutamine → glu L c L-Glutamate + ppi c Diphosphate + pram c 5-Phospho-beta-D-ribosylamine  (cytosol)
   Genes: WP_004085453

649. atp c+gln L c+trnagln c→amp c+glntrna c+ppi c (GLNTRS__cytop), EC 6.1.1.18
   trnagln c TRNA(Gln) + atp c ATP C10H12N5O13P3 + gln L c L-Glutamine → amp c AMP C10H12N5O7P + ppi c Diphosphate + glntrna c L-Glutaminyl-tRNA(Gln)  (cytosol)
   Genes: WP_011097706

650. h2o c+u3aga c→ac c+u3hga c (UHGADA__cytop), EC 3.5.1.108
   u3aga c UDP-3-O-(3-hydroxytetradecanoyl)-N-acetylglucosamine + h2o c H2O H2O → ac c Acetate + u3hga c UDP-3-O-(3-hydroxytetradecanoyl)-D-glucosamine  (cytosol)
   Genes: WP_004090515

651. atp c+prpp c→ppi c+prbatp c (ATPPRT__cytop), EC 2.4.2.17
   prpp c 5-Phospho-alpha-D-ribose 1-diphosphate + atp c ATP C10H12N5O13P3 → ppi c Diphosphate + prbatp c 1-(5-Phosphoribosyl)-ATP  (cytosol)
   Genes: WP_011098025

652. h2o c+prbatp c→h c+ppi c+prbamp c (PRATPP__cytop), EC 3.6.1.31
   prbatp c 1-(5-Phosphoribosyl)-ATP + h2o c H2O H2O → h c H+ + prbamp c 1-(5-Phosphoribosyl)-AMP + ppi c Diphosphate  (cytosol)
   Genes: WP_004088320

653. h2o c+prbamp c→prfp c (PRAMPC__cytop), EC 3.5.4.19
   prbamp c 1-(5-Phosphoribosyl)-AMP + h2o c H2O H2O → prfp c 1-(5-Phosphoribosyl)-5-[(5-phosphoribosylamino)methylideneamino]imidazole-4-carboxamide  (cytosol)
   Genes: WP_004088320

654. prfp c⇌prlp c (PRMICI__cytop), EC 5.3.1.16
   prfp c 1-(5-Phosphoribosyl)-5-[(5-phosphoribosylamino)methylideneamino]imidazole-4-carboxamide ⇌ prlp c 5-[(5-phospho-1-deoxyribulos-1-ylamino)methylideneamino]-1-(5-phosphoribosyl)imidazole-4-carboxamide  (cytosol)
   Genes: WP_004088318

655. hxan c+prpp c→imp c+ppi c (HXPRT__cytop), EC 2.4.2.8
   prpp c 5-Phospho-alpha-D-ribose 1-diphosphate + hxan c Hypoxanthine → imp c IMP C10H11N4O8P + ppi c Diphosphate  (cytosol)
   Genes: WP_004091031

656. h2o c+imp c→ins c+pi c (NTD11__cytop), EC 3.1.3.99, 3.1.3.5
   imp c IMP C10H11N4O8P + h2o c H2O H2O → pi c Phosphate + ins c Inosine  (cytosol)
   Genes: WP_004084374

657. asp L c+gtp c+imp c→dcamp c+gdp c+2.0h c+pi c (ADSS__cytop), EC 6.3.4.4
   imp c IMP C10H11N4O8P + asp L c L-Aspartate + gtp c GTP C10H12N5O14P3 → pi c Phosphate + gdp c GDP C10H12N5O11P2 + 2 h c H+ + dcamp c N6-(1,2-Dicarboxyethyl)-AMP  (cytosol)
   Genes: WP_004089785

658. atp c+h2o c+nac c+prpp c→adp c+nicrnt c+pi c+ppi c (NAMNPP__cytop), EC 6.3.4.21
   nac c Nicotinate + prpp c 5-Phospho-alpha-D-ribose 1-diphosphate + atp c ATP C10H12N5O13P3 + h2o c H2O H2O → pi c Phosphate + adp c ADP C10H12N5O10P2 + nicrnt c Nicotinate D-ribonucleotide + ppi c Diphosphate  (cytosol)
   Genes: WP_011097631

659. atp c+thmmp c→adp c+thmpp c (TMPK__cytop), EC 2.7.4.16
   thmmp c Thiamin monophosphate + atp c ATP C10H12N5O13P3 → adp c ADP C10H12N5O10P2 + thmpp c Thiamine diphosphate  (cytosol)
   Genes: WP_004089682

660. h2o c+thmpp c→h c+pi c+thmmp c (TDP__cytop), EC 3.6.1.15
   thmpp c Thiamine diphosphate + h2o c H2O H2O → pi c Phosphate + h c H+ + thmmp c Thiamin monophosphate  (cytosol)
   Genes: WP_004083752

661. 2mahmp c+h2o c→4ampm c+h c+pi c (2MAHMP__cytop)
   2mahmp c 2-Methyl-4-amino-5-hydroxymethylpyrimidine diphosphate + h2o c H2O H2O → pi c Phosphate + h c H+ + 4ampm c 4-Amino-2-methyl-5-phosphomethylpyrimidine  (cytosol)
   Genes: WP_004083752

662. dhnpt c⇌gcald c+2ahhmp c (DHNPA_1__cytop)
   dhnpt c Dihydroneopterin ⇌ 2ahhmp c 2 Amino 4 hydroxy 6 hydroxymethyl 7 8 dihydropteridine C7H9N5O2 + gcald c Glycolaldehyde  (cytosol)
   Genes: WP_004089808

663. atp c+2ahhmp c→amp c+h c+2ahhmd c (HPPK__cytop)
   2ahhmp c 2 Amino 4 hydroxy 6 hydroxymethyl 7 8 dihydropteridine C7H9N5O2 + atp c ATP C10H12N5O13P3 → amp c AMP C10H12N5O7P + h c H+ + 2ahhmd c 2 Amino 4 hydroxy 6 hydroxymethyl 7 8 dihydropteridine diphosphate C7H8N5O8P2  (cytosol)
   Genes: WP_042466345

664. 4abz c+2ahhmd c→dhpt c+ppi c (FOLD3__cytop), EC 2.5.1.15
   4abz c 4-Aminobenzoate + 2ahhmd c 2 Amino 4 hydroxy 6 hydroxymethyl 7 8 dihydropteridine diphosphate C7H8N5O8P2 → dhpt c Dihydropteroate + ppi c Diphosphate  (cytosol)
   Genes: WP_004087672

665. air c+atp c+co2 c+h2o c→5aizc c+adp c+2.0h c+pi c (AIRC1__cytop)
   co2 c CO2 CO2 + air c 5-amino-1-(5-phospho-D-ribosyl)imidazole + atp c ATP C10H12N5O13P3 + h2o c H2O H2O → pi c Phosphate + adp c ADP C10H12N5O10P2 + 2 h c H+ + 5aizc c 5-amino-1-(5-phospho-D-ribosyl)imidazole-4-carboxylate  (cytosol)
   Genes: WP_004087416 and WP_011098337

666. h2o c+pmeACP c→meoh c+pimACP c (PMEACPE__cytop), EC 3.1.1.85
   pmeACP c Pimeloyl-[acyl-carrier protein] methyl ester + h2o c H2O H2O → pimACP c Pimeloyl-[acyl-carrier protein] + meoh c Methanol  (cytosol)
   Genes: WP_004090643

667. indole c+ser L c→h2o c+trp L c (TRPS2__cytop), EC 4.2.1.122, 4.2.1.20
   indole c Indole + ser L c L-Serine → trp L c L-Tryptophan + h2o c H2O H2O  (cytosol)
   Genes: WP_004083823 and WP_011097720

668. 3ig3p c+ser L c→g3p c+h2o c+trp L c (TRPS1__cytop), EC 4.2.1.20
   ser L c L-Serine + 3ig3p c C'-(3-Indolyl)-glycerol 3-phosphate → g3p c Glyceraldehyde 3-phosphate + trp L c L-Tryptophan + h2o c H2O H2O  (cytosol)
   Genes: WP_004083823 and WP_011097720

669. frdp c+8.0ipdp c→8.0ppi c+udcpdp c (UDCPDPS__cytop), EC 2.5.1.31
   frdp c Farnesyl diphosphate + 8 ipdp c Isopentenyl diphosphate → 8 ppi c Diphosphate + udcpdp c Undecaprenyl diphosphate  (cytosol)
   Genes: WP_011097592

670. h2o c+udcpdp c→h c+pi c+udcpp c (UDCPDP__cytop)
   udcpdp c Undecaprenyl diphosphate + h2o c H2O H2O → pi c Phosphate + h c H+ + udcpp c Undecaprenyl phosphate  (cytosol)
   Genes: WP_004572826

671. udcpp c+udpLa4n c→uLa4n c+udp c (UPLA4NT__cytop)
   udcpp c Undecaprenyl phosphate + udpLa4n c Uridine 5''-diphospho-{beta}-4-deoxy-4-amino-L-arabinose → udp c UDP C9H11N2O12P2 + uLa4n c Undecaprenyl phosphate-4-amino-4-deoxy-L-arabinose  (cytosol)
   Genes: WP_011097517

672. udcpp c+udpLa4fn c→uLa4fn c+udp c (UPLA4FNT__cytop)
   udcpp c Undecaprenyl phosphate + udpLa4fn c Uridine 5''-diphospho-{beta}-4-deoxy-4-formamido-L-arabinose → uLa4fn c Undecaprenyl phosphate-4-amino-4-formyl-L-arabinose + udp c UDP C9H11N2O12P2  (cytosol)
   Genes: WP_011097517

673. udcpp c+ugmda c→uagmda c+ump c (PAPPT3__cytop), EC 2.7.8.13
   udcpp c Undecaprenyl phosphate + ugmda c UDP-N-acetylmuramoyl-L-alanyl-D-glutamyl-meso-2,6-diaminopimeloyl-D-alanyl-D-alanine → uagmda c Undecaprenyl-diphospho-N-acetylmuramoyl-L-alanyl-D-glutamyl-meso-2,6-diaminopimeloyl-D-alanyl-D-alanine + ump c UMP C9H11N2O9P  (cytosol)
   Genes: WP_004084478

674. frdp c+5.0ipdp c→octdp c+5.0ppi c (OCTDPS__cytop), EC 2.5.1.90
   frdp c Farnesyl diphosphate + 5 ipdp c Isopentenyl diphosphate → 5 ppi c Diphosphate + octdp c All-trans-Octaprenyl diphosphate  (cytosol)
   Genes: WP_004083792

675. 4hbz c+octdp c→3ophb c+ppi c (HBZOPT__cytop), EC 2.5.1.39
   4hbz c 4-Hydroxybenzoate + octdp c All-trans-Octaprenyl diphosphate → ppi c Diphosphate + 3ophb c 3-Octaprenyl-4-hydroxybenzoate  (cytosol)
   Genes: WP_004087154

676. 7.0ipdp c+tcggrpp c→7.0ppi c+dtpcudcpp c (IPDPUPT__cytop)
   7 ipdp c Isopentenyl diphosphate + tcggrpp c Trans trans cis Geranylgeranyl pyrophosphate C20H33O7P2 → 7 ppi c Diphosphate + dtpcudcpp c Di trans poly cis Undecaprenyl diphosphate C55H89O7P2  (cytosol)
   Genes: WP_011097592

677. 15dap c+ametam c→5mta c+h c+na15dap c (APCS__cytop), EC 2.5.1.16
   15dap c 1,5-Diaminopentane + ametam c S-Adenosylmethioninamine → na15dap c N-3-aminopropyl-1,5-diaminopentane + h c H+ + 5mta c 5-Methylthioadenosine  (cytosol)
   Genes: WP_004087589

678. ametam c+spmd c→5mta c+h c+sprm c (SPRMS__cytop), EC 2.5.1.22, 2.5.1.16
   ametam c S-Adenosylmethioninamine + spmd c Spermidine → h c H+ + sprm c Spermine C10H30N4 + 5mta c 5-Methylthioadenosine  (cytosol)
   Genes: WP_004087589

679. 2ommbl c+0.5o2 c→2omhmbl c (OMMBLHX__cytop)
   2ommbl c 2-Octaprenyl-3-methyl-6-methoxy- 1,4-benzoquinol + 0.5 o2 c O2 O2 → 2omhmbl c 2-Octaprenyl-3-methyl-5-hydroxy-6-methoxy-1,4-benzoquinol  (cytosol)
   Genes: WP_004088156 or WP_004088154

680. 2400.0udpg c+2400.0cdpglyc c+d12dg BS c→2400.0cmp c+4800.0h c+2400.0udp c+lipo1 24 BS c (LIPO1S24_BS__cytop)
   2400 cdpglyc c CDPglycerol C12H19N3O13P2 + d12dg BS c Diglucosyl 1 2 diacylglycerol C4636H8672O1500 + 2400 udpg c UDPglucose → 4800 h c H+ + lipo1 24 BS c Lipoteichoic acid n24 linked glucose substituted C26236H47072O25500P2400 + 2400 cmp c CMP C9H12N3O8P + 2400 udp c UDP C9H11N2O12P2  (cytosol)

681. gfgaragund c+udpg c→h c+o16aund c+udp c (O16GLCT2__cytop)
   udpg c UDPglucose + gfgaragund c Galactofuranosyl-glucosyl-O-acetyl-rhamanosyl-N-acetylglucosamyl-undecaprenyl diphosphate → o16aund c O16 antigen undecaprenyl diphosphate + h c H+ + udp c UDP C9H11N2O12P2  (cytosol)

682. udpg c⇌udpgal c (UDPG4E__cytop), EC 5.1.3.2
   udpg c UDPglucose ⇌ udpgal c UDPgalactose  (cytosol)
   Genes: WP_011097543 or WP_004083513 or WP_004088689 or WP_004088268

683. 3hmrsACP c→h2o c+tmrs2eACP c (3HAD140__cytop), EC 2.3.1.86, 2.3.1.85, 4.2.1.59, 4.2.1.61
   3hmrsACP c (R)-3-Hydroxytetradecanoyl-[acyl-carrier protein] → h2o c H2O H2O + tmrs2eACP c Trans-Tetradec-2-enoyl-[acyl-carrier protein]  (cytosol)
   Genes: WP_004088753 or WP_004089335

684. 2.0cpgn c+fadh2 c→2.0cpgn un c+fad c+2.0fe2 c+2.0h c (CPGNR1__cytop)
   fadh2 c Flavin adenine dinucleotide reduced + 2 cpgn c Coprogen → 2 h c H+ + fad c Flavin adenine dinucleotide oxidized + 2 fe2 c Fe2+ mitochondria + 2 cpgn un c Coprogen unloaded (no Fe(III))  (cytosol)

685. fadh2 c+2.0fecrm c→fad c+2.0fe2 c+2.0fecrm un c+2.0h c (FECRMR1__cytop)
   2 fecrm c Ferrichrome + fadh2 c Flavin adenine dinucleotide reduced → 2 h c H+ + 2 fecrm un c Ferrichrome minus Fe(III) + fad c Flavin adenine dinucleotide oxidized + 2 fe2 c Fe2+ mitochondria  (cytosol)

686. h2o c+pmtcoa c→coa c+h c+hdca c (FACOAE160__cytop), EC 3.1.2.22, 3.1.2.2
   h2o c H2O H2O + pmtcoa c Palmitoyl-CoA (n-C16:0CoA) → h c H+ + hdca c Hexadecanoate (n-C16:0) + coa c Coenzyme A  (cytosol)
   Genes: WP_004088074

687. dtbt c+2.0s c→btn c+h c+h2s c (BTS_1__cytop), EC 2.8.1.6
   dtbt c Dethiobiotin + 2 s c Sulfur → h c H+ + btn c Biotin + h2s c Hydrogen sulfide  (cytosol)
   Genes: WP_004087148

688. suchms c+ch4s c→h c+met L c+succ c (SHSL3__cytop), EC 4.2.99.9
   suchms c O-Succinyl-L-homoserine + ch4s c Methanethiol CH4S → h c H+ + met L c L-Methionine + succ c Succinate  (cytosol)
   Genes: WP_004088196

689. asp L h+atp h→4pasp h+adp h (ASPK_1__cytop), EC 2.7.2.4
   asp L h L-Aspartate + atp h ATP C10H12N5O13P3 → adp h ADP C10H12N5O10P2 + 4pasp h 4-Phospho-L-aspartate  (chloroplast)
   Genes: WP_012382659

690. 4pasp h+h h+nadph h→aspsa h+nadp h+pi h (ASADH__cytop), EC 1.2.1.11
   h h H+ + nadph h Nicotinamide adenine dinucleotide phosphate - reduced + 4pasp h 4-Phospho-L-aspartate → nadp h Nicotinamide adenine dinucleotide phosphate + pi h Phosphate + aspsa h L-Aspartate 4-semialdehyde  (chloroplast)
   Genes: WP_004090657

691. aspsa h+pyr h→h h+2.0h2o h+23dhdp h (DHPS_h__cytop)
   aspsa h L-Aspartate 4-semialdehyde + pyr h Pyruvate → h h H+ + 23dhdp h 2,3-Dihydrodipicolinate + 2 h2o h H2O H2O  (chloroplast)
   Genes: WP_004089694

692. adp h+h h+pep h→atp h+pyr h (PYK_h__cytop)
   adp h ADP C10H12N5O10P2 + h h H+ + pep h Phosphoenolpyruvate → pyr h Pyruvate + atp h ATP C10H12N5O13P3  (chloroplast)
   Genes: WP_004088137

693. gln L h+pyr h⇌ala L h+2ogm h (GOATA_h__cytop)
   gln L h L-Glutamine + pyr h Pyruvate ⇌ 2ogm h 2-Oxoglutaramate + ala L h L-Alanine  (chloroplast)
   Genes: WP_004088476